One subsystem of 1496.5987.PATRIC.KEGGprot.bhi (csbl/cdifficile_diet_interactions), a genome-scale metabolic model of an organism or community that the file does not name: 28 reactions and 64 genes.
The model file names no subsystems; reactions are grouped by the subsystem or pathway that their identifiers have in BiGG, VMH, KEGG or MetaCyc, so a group may be only a fragment of its pathway.
Identifiers like toc:Toce_0214 are KEGG genes, often of other species, which seem to stand in for this genome's matching genes.

- Ethanol + NAD <=> Acetaldehyde + NADH + H+ in the cytosol. ALCOHOL-DEHYDROG-RXN (EC 1.1.1.1, 1.1.1.71), encoded by toc:Toce_0214 or phy:AJ81_06075 or pdc:CDIF630_03250 or pdc:CDIF630_03291 or cdf:CD630_03340.
- H2O + NAD + Acetaldehyde <=> NADH + Acetate + 2 H+ in the cytosol. Aldehyde Dehydrogenase, Putative (Aldh) (EC 1.2.1.3, 1.2.1.5), encoded by cdf:CD630_22060.
- ATP + CoA + Acetate <=> ADP + Phosphate + Acetyl-CoA in the cytosol. Acetate--Coa Ligase (Adp-Forming) (EC 6.2.1.13), encoded by tba:TERMP_01316.
- CoA + Pyruvate + 2 Oxidizedferredoxin <=> Acetyl-CoA + 2 Reducedferredoxin + CO2 + H+ in the cytosol. pyruvate synthase (EC 1.2.7.-, 1.2.7.1), encoded by cdf:CD630_01170 or pdc:CDIF630_02670 or cdf:CD630_21980 or pdc:CDIF630_02671 or cdf:CD630_01160 or pdc:CDIF630_02431 or cdf:CD630_26820 or pfu:PF1771.
- Acetyl-CoA + Dihydrolipoamide <=> CoA + S-Acetyldihydrolipoamide in the cytosol. DIHYDLIPACETRANS-RXN (EC 2.3.1.12), encoded by cdf:CD630_00380.
- ALPHA-D-GLUCOSE + ATP <=> 6-O-phosphonato-alpha-D-glucopyranose + ADP + H+ in the cytosol. ATP:alpha-D-glucose 6-phosphotransferase (EC 2.7.1.1, 2.7.1.2), encoded by upv:EJN92_03410 or myl:C3E77_01360 or vil:CFK37_10350 or pnr:AT302_01195 or plw:D5F53_09795 or cdf:CD630_24590 or mfla:GO485_10425 or bce:BC0441 or aqt:FN924_15425.
- Protein N-pros-phosphohistidine + ALPHA-D-GLUCOSE <=> Protein histidine + 6-O-phosphonato-alpha-D-glucopyranose in the cytosol. Protein-N(pai)-phosphohistidine:sugar N(pai)-phosphotransferase (EC 2.7.1.69), encoded by cdf:CD630_25100 or cdf:CD630_30270 or cdf:CD630_25120 or cdf:CD630_26670 or pdc:CDIF630_03341 or cdf:CD630_31030 or cdf:CD630_30300 or vta:B1055.
- Salicin + Protein N-pros-phosphohistidine <=> Salicin-6P + Protein histidine in the cytosol. Protein-N(pai)-phosphohistidine:sugar N(pai)-phosphotransferase (EC 2.7.1.69), encoded by cdf:CD630_30270 or cdf:CD630_25120 or sod:Sant_P0089 or pdc:CDIF630_03341 or cdf:CD630_31030.
- Salicin-6P + H2O <=> Saligenin + beta-D-Glucose 6-phosphate in the cytosol. Salicin 6-phosphate glucohydrolase (EC 3.2.1.86), encoded by cdf:CD630_30960 or pdc:CDIF630_03362 or cdf:CD630_30950 or cdf:CD630_28820 or cdf:CD630_31240 or cdf:CD630_31150 or cdc:CD196_2927 or cdf:CD630_08180 or cdf:CD630_03890.
- beta-D-Glucose + ATP <=> beta-D-Glucose 6-phosphate + ADP + H+ in the cytosol. Glucokinase (EC 2.7.1.1, 2.7.1.2), encoded by upv:EJN92_03410 or myl:C3E77_01360 or vil:CFK37_10350 or pnr:AT302_01195 or plw:D5F53_09795 or cdf:CD630_24590 or mfla:GO485_10425 or bce:BC0441 or aqt:FN924_15425.
- Arbutin-6P + H2O <=> Quinol + beta-D-Glucose 6-phosphate in the cytosol. Arbutin 6-phosphate glucohydrolase (EC 3.2.1.86), encoded by cdf:CD630_30960 or pdc:CDIF630_03362 or cdf:CD630_30950 or cdf:CD630_28820 or cdf:CD630_31240 or cdf:CD630_31150 or cdc:CD196_2927 or cdf:CD630_08180 or cdf:CD630_03890.
- D-glucose-6-phosphate <=> beta-D-Glucose 6-phosphate in the cytosol. Glucose-6-Phosphate Isomerase (EC 5.1.3.15, 5.3.1.9), encoded by cdf:CD630_32850.
- beta-D-Glucose 6-phosphate <=> D-fructose-6-phosphate in the cytosol. Glucose-6-Phosphate Isomerase (EC 5.3.1.9), encoded by cdf:CD630_32850.
- Ursin + Protein N-pros-phosphohistidine <=> Arbutin-6P + Protein histidine in the cytosol. Protein-N(pai)-phosphohistidine:sugar N(pai)-phosphotransferase (EC 2.7.1.69), encoded by cdf:CD630_30270 or cdf:CD630_25120 or sod:Sant_P0089 or pdc:CDIF630_03341 or cdf:CD630_31030.
- 6-O-phosphonato-alpha-D-glucopyranose <=> 6-O-phosphonato-beta-D-fructofuranose in the cytosol. RXN-6182 (EC 5.3.1.9), encoded by cdf:CD630_32850.
- ATP + 6-O-phosphonato-beta-D-fructofuranose <=> ADP + H+ + 1,6-di-O-phosphonato-beta-D-fructofuranose in the cytosol. 6-phosphofructokinase (EC 2.7.1.11), encoded by pdc:CDIF630_03359 or cdf:CD630_33950 or cdf:CD630_31100.
- 1,6-di-O-phosphonato-beta-D-fructofuranose <=> Glycerone-phosphate + Glyceraldehyde3-phosphate in the cytosol. 1,6-Diphosphofructose aldolase (EC 4.1.2.13), encoded by cdc:CD196_2932 or cdc:CD196_0388.
- Glyceraldehyde3-phosphate <=> Glycerone-phosphate in the cytosol. Triosephosphate Isomerase (EC 5.3.1.1), encoded by cdf:CD630_31720.
- H2O + NADP + Glyceraldehyde3-phosphate <=> 3-Phosphoglycerate + NADPH + 2 H+ in the cytosol. D-glyceraldehyde 3-phosphate:NADP+ oxidoreductase (EC 1.2.1.9), encoded by cdf:CD630_05800.
- ATP + 3-Phosphoglycerate <=> ADP + 1,3-Bisphospho-D-glycerate in the cytosol. 3-PGK (EC 2.7.2.3), encoded by cdf:CD630_31730 or dsd:GD606_04755.
- NAD + Phosphate + Glyceraldehyde3-phosphate <=> 1,3-Bisphospho-D-glycerate + NADH + H+ in the cytosol. 3-phosphoglyceraldehyde dehydrogenase (EC 1.2.1.12, 1.2.1.59), encoded by pdc:CDIF630_01964 or cdf:CD630_31740.
- H2O + 1,6-di-O-phosphonato-beta-D-fructofuranose <=> Phosphate + 6-O-phosphonato-beta-D-fructofuranose in the cytosol. D-fructose 1,6-diphosphatase (EC 3.1.3.11), encoded by cdf:CD630_11910.
- ITP + Oxaloacetate => IDP + CO2 + Phosphoenolpyruvate in the cytosol. Itp:Oxaloacetate Carboxy-Lyase (Adding Itp; Phosphoenolpyruvate-Forming) (EC 4.1.1.32), encoded by tbm:BK010_04020.
- Oxaloacetate + GTP <=> GDP + CO2 + Phosphoenolpyruvate in the cytosol. Gtp:Oxaloacetate Carboxy-Lyase (Adding Gtp;Phosphoenolpyruvate-Forming) (EC 4.1.1.32), encoded by tbm:BK010_04020.
- 2-Phospho-D-glycerate <=> H2O + Phosphoenolpyruvate in the cytosol. 14-3-2-protein (EC 4.2.1.11), encoded by cdf:CD630_31700.
- Glucose-1-phosphate <=> D-glucose-6-phosphate in the cytosol. Phosphoglucomutase (EC 5.4.2.2, 5.4.2.5), encoded by salx:SALLE_v1c03860 or cdf:CD630_15770 or cdf:CD630_27800.
- D-Glucose <=> beta-D-Glucose in the cytosol. Aldose 1-epimerase (EC 5.1.3.3), encoded by synp:Syn7502_02178.
- Dihydrolipoamide-E + NAD <=> Enzyme N6-(lipoyl)lysine + NADH + H+ in the cytosol. Enzyme N6-(Dihydrolipoyl)Lysine:Nad+ Oxidoreductase; Dihydrolipoyl Dehydrogenase (EC 1.8.1.4), encoded by cdf:CD630_07230 or cdf:CD630_00390.

Subsystem: Glycolysis / Gluconeogenesis